One subsystem of Path2Models BMID000000142165, a genome-scale metabolic model of Chlamydia trachomatis IU888: 15 reactions and 18 genes.
The model assigns no subsystems; reactions are grouped by the KEGG pathway of their KEGG reaction, so a group may be only a fragment of its pathway. Arrows are two-way because the pipeline did not curate directions.

reaction | equation | compartment | EC | gene rule | PMID
1-Deoxy-D-xylulose-5-phosphate pyruvate-lyase (carboxylating) | H(+) + pyruvate + D-glyceraldehyde 3-phosphate <=> CO(2) + 1-deoxy-D-xylulose 5-phosphate(2-) | intracellular | 2.2.1.7 | BN442_3331 or MetaCyc_GJU4_350_MONOMER | -
1-Deoxy-D-xylulose-5-phosphate isomeroreductase | H(+) + NADPH + 1-deoxy-D-xylulose 5-phosphate(2-) <=> 2-C-methyl-D-erythritol 4-phosphate(2-) + NADP(+) | intracellular | 1.1.1.267 | BN442_0721 or MetaCyc_GJU4_75_MONOMER | -
CTP: 2-C-Methyl-D-erythritol 4-phosphate cytidylyltransferase | H(+) + diphosphate(3-) + 4-CDP-2-C-methyl-D-erythritol(2-) <=> H(+) + 2-C-methyl-D-erythritol 4-phosphate(2-) + CTP(3-) | intracellular | 2.7.7.60 | BN442_4691 or MetaCyc_GJU4_490_MONOMER | -
dimethyallyl diphosphate:NADP+ oxidoreductase | Dimethylallyl diphosphate + H2O + NADP(+) <=> H(+) + NADPH + 1-hydroxy-2-methyl-2-(E)-butenyl 4-diphosphate | intracellular | 1.17.1.2 | BN442_8731 or MetaCyc_GJU4_916_MONOMER | -
(E)-4-hydroxy-3-methylbut-2-en-1-yl-diphosphate:oxidized ferredoxin oxidoreductase (hydrating) | H(+) + 2-C-methyl-D-erythritol 2,4-cyclic diphosphate(2-) + 2 reduced ferredoxin <=> 2 oxidized ferredoxin + H2O + 1-hydroxy-2-methyl-2-(E)-butenyl 4-diphosphate | intracellular | 1.17.7.1 | BN442_0581 or MetaCyc_GJU4_60_MONOMER | -
R08210 | Dimethylallyl diphosphate + H2O + NAD(+) <=> H(+) + NADH(2-) + 1-hydroxy-2-methyl-2-(E)-butenyl 4-diphosphate | intracellular | 1.17.1.2 | BN442_8731 | -
isopentenyl-diphosphate:NAD(P)+ oxidoreductase | H2O + NADP(+) + Isopentenyl diphosphate <=> H(+) + NADPH + 1-hydroxy-2-methyl-2-(E)-butenyl 4-diphosphate | intracellular | 1.17.1.2 | BN442_8731 or MetaCyc_GJU4_916_MONOMER | -
isopentenyl-diphosphate:NAD+ oxidoreductase | H2O + NAD(+) + Isopentenyl diphosphate <=> H(+) + NADH(2-) + 1-hydroxy-2-methyl-2-(E)-butenyl 4-diphosphate | intracellular | 1.17.1.2 | BN442_8731 | -
ATP:4-(Cytidine 5'-diphospho)-2-C-methyl-D-erythritol 2-phosphotransferase | H(+) + 4-CDP-2-C-methyl-D-erythritol 2-phosphate + ADP <=> 4-CDP-2-C-methyl-D-erythritol(2-) + ATP | intracellular | 2.7.1.148 | BN442_8151 or MetaCyc_GJU4_855_MONOMER | -
2-Phospho-4-(cytidine 5'-diphospho)-2-C-methyl-D-erythritol CMP-lyase (cyclizing) | 4-CDP-2-C-methyl-D-erythritol 2-phosphate <=> 2-C-methyl-D-erythritol 2,4-cyclic diphosphate(2-) + CMP | intracellular | 4.6.1.12 | BN442_4401 or MetaCyc_GJU4_460_MONOMER | -
Isopentenyl-diphosphate delta3-delta2-isomerase | Dimethylallyl diphosphate <=> Isopentenyl diphosphate | intracellular | 5.3.3.2 | - | -
GPPSYN-RXN | Dimethylallyl diphosphate + Isopentenyl diphosphate <=> Geranyl diphosphate + diphosphate(3-) | intracellular | 2.5.1.1, 2.5.1.10, 2.5.1.29 | BN442_6371 or MetaCyc_GJU4_661_MONOMER | -
Geranyl-diphosphate:isopentenyl-diphosphate geranyltrans-transferase | Geranyl diphosphate + Isopentenyl diphosphate <=> diphosphate(3-) + Farnesyl diphosphate | intracellular | 2.5.1.1, 2.5.1.10, 2.5.1.29 | BN442_6371 | -
(2E,6E)-farnesyl-diphosphate:isopentenyl-diphosphate cistransferase (adding 8 isopentenyl units) | Farnesyl diphosphate + 8 Isopentenyl diphosphate <=> 8 diphosphate(3-) + Undecaprenyl diphosphate | intracellular | 2.5.1.31 | BN442_4571 or MetaCyc_GJU4_477_MONOMER | -
trans,trans-Farnesyl-diphosphate:isopentenyl-diphosphate farnesyltranstransferase | Farnesyl diphosphate + Isopentenyl diphosphate <=> diphosphate(3-) + Geranylgeranyl diphosphate | intracellular | 2.5.1.29 | BN442_6371 | -

Subsystem: Terpenoid backbone biosynthesis